One subsystem of HOT1A3_carveme_annotations_gapfill_model_SEED_model (wosnat/HOT1A3-model), a genome-scale metabolic model of an organism or community that the file does not name: 8 reactions and 9 genes.
The model file names no subsystems; reactions are grouped by the subsystem or pathway that their identifiers have in BiGG, VMH, KEGG or MetaCyc, so a group may be only a fragment of its pathway.

- ATP + PAN => ADP + H+ + 4-phosphopantothenate in the cytosol_0. ATP:pantothenate 4'-phosphotransferase (EC 2.7.1.33), encoded by ACZ81_RS10860 or ACZ81_RS16960.
- CTP + L-Cysteine + 4-phosphopantothenate => PPi + CMP + 2 H+ + (R)-4'-Phosphopantothenoyl-L-cysteine in the cytosol_0. 4 Phosphopantothenate L cysteine ligase (EC 6.3.2.5), encoded by ACZ81_RS00235.
- H+ + (R)-4'-Phosphopantothenoyl-L-cysteine => CO2 + Phosphopantetheine in the cytosol_0. N-[(R)-4'-Phosphopantothenoyl]-L-cysteine carboxy-lyase (EC 4.1.1.36), encoded by ACZ81_RS00235.
- ATP + Phosphopantetheine => PPi + Dephospho-CoA in the cytosol_0. ATP:pantetheine-4'-phosphate adenylyltransferase (EC 2.7.7.3), encoded by ACZ81_RS00285.
- ATP + Dephospho-CoA => ADP + CoA + H+ in the cytosol_0. ATP:dephospho-CoA 3'-phosphotransferase (EC 2.7.1.24), encoded by ACZ81_RS14700.
- NADP + Pantoate <=> NADPH + H+ + 2-Dehydropantoate in the cytosol_0. Pantoate NADP plus 2 oxidoreductase (EC 1.1.1.169), encoded by ACZ81_RS05815 or ACZ81_RS19620 or ACZ81_RS06505.
- H2O + 3-Methyl-2-oxobutanoate + 5-10-Methylenetetrahydrofolate <=> Tetrahydrofolate + 2-Dehydropantoate in the cytosol_0. 5 10 Methylenetetrahydrofolate 3 methyl 2 oxobutanoate hydroxymethyltransferase (EC 2.1.2.11), encoded by ACZ81_RS17825.
- CoA + apo-ACP => Adenosine 3-5-bisphosphate + ACP in the cytosol_0. CoA:apo-[acyl-carrier-protein] pantetheinephosphotransferase (EC 2.7.8.-, 2.7.8.7), encoded by unknown gene.

Subsystem: Pantothenate and CoA biosynthesis